Butirosin and neomycin biosynthesis in Flavobacterium johnsoniae (strain ATCC 17061 / DSM 2064 / UW101)
Subsystem of Path2Models BMID000000140637, a genome-scale metabolic model of Flavobacterium johnsoniae (strain ATCC 17061 / DSM 2064 / UW101). It holds 3 reactions and 6 genes.
The model assigns no subsystems; reactions are grouped by the KEGG pathway of their KEGG reaction, so a group may be only a fragment of its pathway. Arrows are two-way because the pipeline did not curate directions.

reaction | equation | compartment | EC | gene rule | PMID
ATP:D-glucose 6-phosphotransferase | H(+) + beta-D-glucose 6-phosphate(2-) + ADP <=> ATP + D-glucopyranose | intracellular | 2.7.1.1, 2.7.1.2 | FJOH_RS14085 | -
FMNH2:NAD+ oxidoreductase | 2 H(+) + NADH(2-) + flavin mononucleotide <=> FMNH2 + NAD(+) | intracellular | 1.5.1.-, 1.5.1.29, 1.5.1.39, 1.5.1.41, 1.5.1.42 | MetaCyc_GIXN_1190_MONOMER or MetaCyc_GIXN_3451_MONOMER | -
FMNH2:NADP+ oxidoreductase | 2 H(+) + flavin mononucleotide + NADPH <=> FMNH2 + NADP(+) | intracellular | 1.5.1.-, 1.5.1.29, 1.5.1.38, 1.5.1.39 | MetaCyc_GIXN_1208_MONOMER or MetaCyc_GIXN_2244_MONOMER or MetaCyc_GIXN_2527_MONOMER | -